KBase model GCF_000764535.1: Vitamin B6 metabolism
Organism: Sphingomonas taxi
8 reactions and 8 genes.
The model file names no subsystems; reactions are grouped by the subsystem or pathway that their identifiers have in BiGG, VMH, KEGG or MetaCyc, so a group may be only a fragment of its pathway.

1. pyridoxine 5'-phosphate synthase (rxn04070_c0), EC 2.6.99.2
   1-deoxy-D-xylulose5-phosphate + 3-Amino-2-oxopropyl phosphate -> 2 H2O + Phosphate + H+ + Pyridoxine phosphate  (cytosol)
   Genes: MC45_RS15400

2. Pyridoxine 5-phosphate:oxygen oxidoreductase (deaminating) (rxn00209_c0), EC 1.4.3.5
   O2 + Pyridoxine phosphate -> Pyridoxal phosphate + H2O2  (cytosol)
   Genes: MC45_RS16335 and MC45_RS06875

3. D-erythrose 4-phosphate:NAD+ oxidoreductase (rxn01331_c0), EC 1.2.1.72
   H2O + NAD + D-Erythrose4-phosphate -> NADH + 2 H+ + 4-Phosphoerythronate  (cytosol)
   Genes: MC45_RS05115

4. Pyridoxamine-5'-phosphate:oxygen oxidoreductase (deaminating) (rxn00208_c0), EC 1.4.3.5
   H2O + O2 + Pyridoxamine phosphate -> NH3 + Pyridoxal phosphate + H2O2  (cytosol)
   Genes: MC45_RS16335 and MC45_RS06875

5. NAD-dependent threonine 4-phosphate dehydrogenase (rxn03951_c0), EC 1.1.1.262
   NAD + 4-(Phosphonooxy)-threonine <-> NADH + H+ + 2-Amino-3-oxo-4-phosphonooxybutyrate  (cytosol)
   Genes: MC45_RS02955

6. O-Phospho-4-hydroxy-L-threonine phospho-lyase (adding water) (rxn03446_c0), EC 4.2.3.1
   H2O + 4-(Phosphonooxy)-threonine -> Phosphate + 4-Hydroxy-L-threonine  (cytosol)
   Genes: MC45_RS15340 and MC45_RS10145

7. O-Phospho-4-hydroxy-L-threonine:2-oxoglutarate aminotransferase (rxn03445_c0), EC 2.6.1.52
   2-Oxoglutarate + 4-(Phosphonooxy)-threonine <-> L-Glutamate + 2-Oxo-3-hydroxy-4-phosphobutanoate  (cytosol)
   Genes: MC45_RS10435

8. Pyridoxal 5-phosphate synthase (rxn05144_c0)
   L-Glutamine + Glyceraldehyde3-phosphate + D-Ribulose5-phosphate -> 3 H2O + Phosphate + Pyridoxal phosphate + L-Glutamate + H+  (cytosol)